Pathway: Nucleotide excision repair - Escherichia coli O55:H7 CB9615 (EPEC)
KEGG pathway eok03420
Organism: Escherichia coli O55:H7 CB9615 (EPEC) (Prokaryotes > Bacteria > Enterobacteria > Escherichia)
Projected from a reference pathway through KEGG orthologs, so not all of it need apply to this organism.
Class: Genetic Information Processing > Replication and repair

Nucleotide excision repair (NER) is a mechanism to recognize and repair bulky DNA damage caused by compounds, environmental carcinogens, and exposure to UV-light. In humans hereditary defects in the NER pathway are linked to at least three diseases: xeroderma pigmentosum (XP), Cockayne syndrome (CS), and trichothiodystrophy (TTD). The repair of damaged DNA involves at least 30 polypeptides within two different sub-pathways of NER known as transcription-coupled repair (TCR-NER) and global genome repair (GGR-NER). TCR refers to the expedited repair of lesions located in the actively transcribed strand of genes by RNA polymerase II (RNAP II). In GGR-NER the first step of damage recognition involves XPC-hHR23B complex together with XPE complex (in prokaryotes, uvrAB complex). The following steps of GGR-NER and TCR-NER are similar.

## Genes
mfd (G2583_1374): transcription-repair coupling factor [K03723; EC 5.6.2.4]
uvrA (G2583_4883): UvrABC system protein A [K03701]
uvrB (G2583_1007): UvrABC system protein B [K03702]
uvrC (G2583_2364): UvrABC system protein C [K03703]
uvrD (G2583_4610): DNA helicase II [K03657; EC 5.6.2.4]
polA (G2583_4662): DNA polymerase I [K02335; EC 2.7.7.7]
ligA (G2583_2943): DNA ligase [K01972; EC 6.5.1.2]
ligB (G2583_4383): DNA ligase B [K01972; EC 6.5.1.2]
